Transport, Inner Membrane in an organism or community that the file does not name (part 1 of 3)
Subsystem of MYb176 (Mvgnu/glyclact), a genome-scale metabolic model of an organism or community that the file does not name. It holds 378 reactions and 306 genes.
The model file names no subsystems; reactions are grouped by the subsystem or pathway that their identifiers have in BiGG, VMH, KEGG or MetaCyc, so a group may be only a fragment of its pathway.

- 1,2-Diacyl-sn-glycerol (ditetradecanoyl, n-C14:0) [periplasm] => 1,2-Diacyl-sn-glycerol (ditetradecanoyl, n-C14:0) [cytosol]. 1,2 diacylglycerol transport via flipping (periplasm to cytoplasm, n-C14:0), no gene assigned.
- 1,2-Diacyl-sn-glycerol (dihexadecanoyl, n-C16:0) [periplasm] => 1,2-Diacyl-sn-glycerol (dihexadecanoyl, n-C16:0) [cytosol]. 1,2 diacylglycerol transport via flipping (periplasm to cytoplasm, n-C16:0), no gene assigned.
- 1,2-Diacyl-sn-glycerol (dioctadecanoyl, n-C18:0) [periplasm] => 1,2-Diacyl-sn-glycerol (dioctadecanoyl, n-C18:0) [cytosol]. 1,2 diacylglycerol transport via flipping (periplasm to cytoplasm, n-C18:0), no gene assigned.
- 1,2-Diacyl-sn-glycerol (dioctadec-11-enoyl, n-C18:1) [periplasm] => 1,2-Diacyl-sn-glycerol (dioctadec-11-enoyl, n-C18:1) [cytosol]. 1,2 diacylglycerol transport via flipping (periplasm to cytoplasm, n-C18:1), no gene assigned.
- (S)-Propane-1,2-diol [periplasm] <=> (S)-Propane-1,2-diol [cytosol]. (S)-Propane-1,2-diol facilitated transport (periplasm), no gene assigned.
- 1,4-alpha-D-glucan [periplasm] + ATP [cytosol] + H2O [cytosol] => 1,4-alpha-D-glucan [cytosol] + ADP [cytosol] + H+ [cytosol] + Phosphate [cytosol]. 1,4-alpha-D-glucan transport via ABC system (periplasm), encoded by (GAPJFNCP_02127 and GAPJFNCP_02129 and GAPJFNCP_03464) or (GAPJFNCP_02127 and GAPJFNCP_02128 and GAPJFNCP_02129 and GAPJFNCP_02130).
- 2,3-diaminopropionate [periplasm] + H+ [periplasm] => 2,3-diaminopropionate [cytosol] + H+ [cytosol]. 2,3-diaminopropionate transport in via proton symport, no gene assigned.
- 2,5-diketo-D-gluconate [periplasm] + H+ [periplasm] => 2,5-diketo-D-gluconate [cytosol] + H+ [cytosol]. 2 5 diketo D gluconate transport via proton symport  reversible  periplasm, no gene assigned.
- 2-dodecanoyl-sn-glycerol 3-phosphate [periplasm] => 2-dodecanoyl-sn-glycerol 3-phosphate [cytosol]. 2-Acyl-sn-glycero-3-phosphatidate (n-C12:0) transporter via facilitated diffusion (periplasm), encoded by GAPJFNCP_03055.
- 2-tetradec-7-enoyl-sn-glycerol 3-phosphate [periplasm] => 2-tetradec-7-enoyl-sn-glycerol 3-phosphate [cytosol]. 2-Acyl-sn-glycero-3-phosphatidate (n-C14:1) transporter via facilitated diffusion (periplasm), encoded by GAPJFNCP_03055.
- 2-hexadec-9-enoyl-sn-glycerol 3-phosphate [periplasm] => 2-hexadec-9-enoyl-sn-glycerol 3-phosphate [cytosol]. 2-Acyl-sn-glycero-3-phosphatidate (n-C16:1) transporter via facilitated diffusion (periplasm), encoded by GAPJFNCP_03055.
- 2-Acyl-sn-glycero-3-phosphoethanolamine (n-C12:0) [periplasm] => 2-Acyl-sn-glycero-3-phosphoethanolamine (n-C12:0) [cytosol]. 2-Acyl-sn-glycero-3-phosphoethanolamine (n-C12:0) transporter via facilitated diffusion (periplasm), encoded by GAPJFNCP_03055.
- 2-Acyl-sn-glycero-3-phosphoethanolamine (n-C14:0) [periplasm] => 2-Acyl-sn-glycero-3-phosphoethanolamine (n-C14:0) [cytosol]. 2-Acyl-sn-glycero-3-phosphoethanolamine (n-C14:0) transporter via facilitated diffusion (periplasm), encoded by GAPJFNCP_03055.
- 2-Acyl-sn-glycero-3-phosphoethanolamine (n-C14:1) [periplasm] => 2-Acyl-sn-glycero-3-phosphoethanolamine (n-C14:1) [cytosol]. 2-Acyl-sn-glycero-3-phosphoethanolamine (n-C14:1) transporter via facilitated diffusion (periplasm), encoded by GAPJFNCP_03055.
- 2-Acyl-sn-glycero-3-phosphoethanolamine (n-C16:0) [periplasm] => 2-Acyl-sn-glycero-3-phosphoethanolamine (n-C16:0) [cytosol]. 2-Acyl-sn-glycero-3-phosphoethanolamine (n-C16:0) transporter via facilitated diffusion (periplasm), encoded by GAPJFNCP_03055.
- 2-Acyl-sn-glycero-3-phosphoethanolamine (n-C16:1) [periplasm] => 2-Acyl-sn-glycero-3-phosphoethanolamine (n-C16:1) [cytosol]. 2-Acyl-sn-glycero-3-phosphoethanolamine (n-C16:1) transporter via facilitated diffusion (periplasm), encoded by GAPJFNCP_03055.
- 2-Acyl-sn-glycero-3-phosphoethanolamine (n-C18:0) [periplasm] => 2-Acyl-sn-glycero-3-phosphoethanolamine (n-C18:0) [cytosol]. 2-Acyl-sn-glycero-3-phosphoethanolamine (n-C18:0) transporter via facilitated diffusion (periplasm), encoded by GAPJFNCP_03055.
- 2-Acyl-sn-glycero-3-phosphoethanolamine (n-C18:1) [periplasm] => 2-Acyl-sn-glycero-3-phosphoethanolamine (n-C18:1) [cytosol]. 2-Acyl-sn-glycero-3-phosphoethanolamine (n-C18:1) transporter via facilitated diffusion (periplasm), encoded by GAPJFNCP_03055.
- 2-Acyl-sn-glycero-3-phosphoglycerol (n-C12:0) [periplasm] => 2-Acyl-sn-glycero-3-phosphoglycerol (n-C12:0) [cytosol]. 2-Acyl-sn-glycero-3-phosphoglycerol (n-C12:0) transporter via facilitated diffusion (periplasm), encoded by GAPJFNCP_03055.
- 2-Acyl-sn-glycero-3-phosphoglycerol (n-C14:0) [periplasm] => 2-Acyl-sn-glycero-3-phosphoglycerol (n-C14:0) [cytosol]. 2-Acyl-sn-glycero-3-phosphoglycerol (n-C14:0) transporter via facilitated diffusion (periplasm), encoded by GAPJFNCP_03055.
- 2-Acyl-sn-glycero-3-phosphoglycerol (n-C14:1) [periplasm] => 2-Acyl-sn-glycero-3-phosphoglycerol (n-C14:1) [cytosol]. 2-Acyl-sn-glycero-3-phosphoglycerol (n-C14:1) transporter via facilitated diffusion (periplasm), encoded by GAPJFNCP_03055.
- 2-Acyl-sn-glycero-3-phosphoglycerol (n-C16:0) [periplasm] => 2-Acyl-sn-glycero-3-phosphoglycerol (n-C16:0) [cytosol]. 2-Acyl-sn-glycero-3-phosphoglycerol (n-C16:0) transporter via facilitated diffusion (periplasm), encoded by GAPJFNCP_03055.
- 2-Acyl-sn-glycero-3-phosphoglycerol (n-C16:1) [periplasm] => 2-Acyl-sn-glycero-3-phosphoglycerol (n-C16:1) [cytosol]. 2-Acyl-sn-glycero-3-phosphoglycerol (n-C16:1) transporter via facilitated diffusion (periplasm), encoded by GAPJFNCP_03055.
- 2-Acyl-sn-glycero-3-phosphoglycerol (n-C18:0) [periplasm] => 2-Acyl-sn-glycero-3-phosphoglycerol (n-C18:0) [cytosol]. 2-Acyl-sn-glycero-3-phosphoglycerol (n-C18:0) transporter via facilitated diffusion (periplasm), encoded by GAPJFNCP_03055.
- 2-Acyl-sn-glycero-3-phosphoglycerol (n-C18:1) [periplasm] => 2-Acyl-sn-glycero-3-phosphoglycerol (n-C18:1) [cytosol]. 2-Acyl-sn-glycero-3-phosphoglycerol (n-C18:1) transporter via facilitated diffusion (periplasm), encoded by GAPJFNCP_03055.
- 2-Dehydro-D-gluconate [periplasm] + H+ [periplasm] => 2-Dehydro-D-gluconate [cytosol] + H+ [cytosol]. 2 ketogluconate transporter, encoded by GAPJFNCP_03237.
- 2-Oxobutanoate [periplasm] + H+ [periplasm] => 2-Oxobutanoate [cytosol] + H+ [cytosol]. 2-oxobutanoate transport out via proton symport (periplasm), no gene assigned.
- D-Glycerate 2-phosphate [periplasm] + Phosphate [cytosol] => D-Glycerate 2-phosphate [cytosol] + Phosphate [periplasm]. D Glycerate 2 phosphate phosphate antiporter periplasm, no gene assigned.
- 3-Phospho-D-glycerate [periplasm] + Phosphate [cytosol] => 3-Phospho-D-glycerate [cytosol] + Phosphate [periplasm]. 3 Phospho D glycerate phosphate antiporter periplasm, no gene assigned.
- 3,4-Dihydroxybenzoate [periplasm] + H+ [periplasm] => 3,4-Dihydroxybenzoate [cytosol] + H+ [cytosol]. 3,4DHBZ1t LPAREN pp RPAREN, encoded by GAPJFNCP_03240.
- 4-Hydroxyphenylacetate [periplasm] + H+ [periplasm] => 4-Hydroxyphenylacetate [cytosol] + H+ [cytosol]. 4 hydroxyphenylacetate transport in via proton symport periplasm, encoded by GAPJFNCP_00376.
- 4 Hydroxyphenylacetic acid C8H8O3 [periplasm] + H+ [periplasm] => 4 Hydroxyphenylacetic acid C8H8O3 [cytosol] + H+ [cytosol]. 4 hydroxyphenylacetate transport in via proton symport periplasm, encoded by GAPJFNCP_00376.
- 4-Hydroxy-L-threonine [periplasm] + H+ [periplasm] => 4-Hydroxy-L-threonine [cytosol] + H+ [cytosol]. 4-hydroxy-L-threonine transport, encoded by GAPJFNCP_03751.
- 5-Dehydro-D-gluconate [periplasm] + H+ [periplasm] => 5-Dehydro-D-gluconate [cytosol] + H+ [cytosol]. 5-Dehydro-D-gluconate transport via proton symport, reversible (periplasm), no gene assigned.
- 5-Methylthio-D-ribose [periplasm] + H+ [periplasm] => 5-Methylthio-D-ribose [cytosol] + H+ [cytosol]. 5-Methylthio-D-ribose transport via proton symport (periplasm), no gene assigned.
- Acetoacetate [periplasm] + H+ [periplasm] => Acetoacetate [cytosol] + H+ [cytosol]. Acetoacetate transport via proton symport  (periplasm), no gene assigned.
- Acetaldehyde [periplasm] <=> Acetaldehyde [cytosol]. Acetaldehyde reversible transport (periplasm), spontaneous (no gene).
- N-Acetylneuraminate [periplasm] + H+ [periplasm] => N-Acetylneuraminate [cytosol] + H+ [cytosol]. N-acetylneuraminate proton symport (periplasm), encoded by GAPJFNCP_02688.
- Cis-Aconitate [periplasm] => Cis-Aconitate [cytosol]. Cisaconitate transport periplasm, encoded by GAPJFNCP_00857 and GAPJFNCP_00858 and GAPJFNCP_00859.
- O-Acetyl-L-serine [cytosol] => O-Acetyl-L-serine [periplasm]. O-Acetyl-L-serine export via facilitated transport, encoded by GAPJFNCP_00047 or GAPJFNCP_00329 or GAPJFNCP_01243.
- Acetate [periplasm] + H+ [periplasm] => Acetate [cytosol] + H+ [cytosol]. Acetate reversible transport via proton symport (periplasm), encoded by GAPJFNCP_02442.
- Acetate [periplasm] + Sodium [periplasm] => Acetate [cytosol] + Sodium [cytosol]. Na+/Acetate symport (periplasm), encoded by GAPJFNCP_02168.
- Adenine [periplasm] + H+ [periplasm] => Adenine [cytosol] + H+ [cytosol]. Adenine transport via proton symport (reversible) (periplasm), encoded by GAPJFNCP_03343 or GAPJFNCP_03403.
- Adenosine [periplasm] + H+ [periplasm] => Adenosine [cytosol] + H+ [cytosol]. Adenosine transport in via proton symport (periplasm), encoded by GAPJFNCP_00952 or GAPJFNCP_01621 or GAPJFNCP_02944.
- 2-Aminoethylphosphonate [periplasm] + ATP [cytosol] + H2O [cytosol] => 2-Aminoethylphosphonate [cytosol] + ADP [cytosol] + H+ [cytosol] + Phosphate [cytosol]. AEP transport via ABC system periplasm, encoded by GAPJFNCP_00408 and GAPJFNCP_00409.
- 2-Oxoglutarate [periplasm] + H+ [periplasm] => 2-Oxoglutarate [cytosol] + H+ [cytosol]. 2-oxoglutarate reversible transport via symport (periplasm), encoded by GAPJFNCP_01123.
- D-Alanyl-D-alanine [periplasm] + ATP [cytosol] + H2O [cytosol] => ADP [cytosol] + D-Alanyl-D-alanine [cytosol] + H+ [cytosol] + Phosphate [cytosol]. D-alanyl-D-alanine (DalaDala) transport via ABC system (periplasm), encoded by (GAPJFNCP_00723 and GAPJFNCP_00724 and GAPJFNCP_01342) or (GAPJFNCP_00722 and GAPJFNCP_00723 and GAPJFNCP_00724 and GAPJFNCP_00725) or (GAPJFNCP_00722 and GAPJFNCP_00723 and GAPJFNCP_00725 and GAPJFNCP_01164) or (GAPJFNCP_03220 and GAPJFNCP_03221 and GAPJFNCP_03222 and GAPJFNCP_03224) or (GAPJFNCP_00722 and GAPJFNCP_00723 and GAPJFNCP_00724 and GAPJFNCP_00725 and GAPJFNCP_01164) or (GAPJFNCP_03220 and GAPJFNCP_03221 and GAPJFNCP_03222 and GAPJFNCP_03223 and GAPJFNCP_03224).
- Allantoin [periplasm] + H+ [periplasm] => Allantoin [cytosol] + H+ [cytosol]. Allantoin transport in via proton symport (periplasm), encoded by GAPJFNCP_03448.
- D-Allose [periplasm] + ATP [cytosol] + H2O [cytosol] => ADP [cytosol] + D-Allose [cytosol] + H+ [cytosol] + Phosphate [cytosol]. D-allose transport via ABC system (periplasm), encoded by GAPJFNCP_04057.
- L-Asparagine [periplasm] + H+ [periplasm] => L-Asparagine [cytosol] + H+ [cytosol]. L-asparagine reversible transport via proton symport (periplasm), encoded by GAPJFNCP_01200.
- Arsenite [cytosol] + ATP [cytosol] + H2O [cytosol] => ADP [cytosol] + Arsenite [periplasm] + H+ [cytosol] + Phosphate [cytosol]. Arsenite efflux via ATP hydrolysis (periplasm) (EC 3.6.3.16), encoded by GAPJFNCP_00718.
- Arsenate [periplasm] + H+ [periplasm] => Arsenate [cytosol] + H+ [cytosol]. Arsenate reversible transport via symport (periplasm), no gene assigned.
- L-Aspartate [periplasm] + ATP [cytosol] + H2O [cytosol] => ADP [cytosol] + L-Aspartate [cytosol] + H+ [cytosol] + Phosphate [cytosol]. L-aspartate transport via ABC system (periplasm) (EC 3.6.3.21), encoded by (GAPJFNCP_01990 and GAPJFNCP_01992 and GAPJFNCP_01993) or (GAPJFNCP_01992 and GAPJFNCP_01993 and GAPJFNCP_01994) or (GAPJFNCP_01990 and GAPJFNCP_01992 and GAPJFNCP_01993 and GAPJFNCP_01994) or (GAPJFNCP_02637 and GAPJFNCP_02638 and GAPJFNCP_02639 and GAPJFNCP_02640).
- L-Aspartate [periplasm] <=> L-Aspartate [cytosol]. L-aspartate uptake via facillitated diffusion, encoded by GAPJFNCP_00351.
- L-Aspartate [periplasm] + Succinate [cytosol] <=> L-Aspartate [cytosol] + Succinate [periplasm]. Succinate:aspartate antiporter (periplasm), encoded by GAPJFNCP_00545 or GAPJFNCP_02018 or GAPJFNCP_02214.
- Succinate [periplasm] <=> Succinate [cytosol]. Succinate transport via diffusion in (periplasm), encoded by GAPJFNCP_00351.
- Citrate [periplasm] + Succinate [cytosol] => Citrate [cytosol] + Succinate [periplasm]. Citrate transport via succinate antiport (periplasm), encoded by GAPJFNCP_01398.
- Citrate [cytosol] + H+ [periplasm] => Citrate [periplasm] + H+ [cytosol]. Citrate transport out via proton antiport (periplasm), no gene assigned.
- Citrate [periplasm] + H+ [periplasm] => Citrate [cytosol] + H+ [cytosol]. Citrate proton symport periplasm, encoded by GAPJFNCP_03537.
- Citrate [periplasm] => Citrate [cytosol]. Citrate transport periplasm, encoded by GAPJFNCP_00857 and GAPJFNCP_00858 and GAPJFNCP_00859.
- 2 H+ [periplasm] + Succinate [periplasm] => 2 H+ [cytosol] + Succinate [cytosol]. Succinate transport via proton symport (2 H) (periplasm), encoded by GAPJFNCP_02442 or GAPJFNCP_03209.
- Fumarate [periplasm] + Succinate [cytosol] <=> Fumarate [cytosol] + Succinate [periplasm]. Succinate:fumarate antiporter (periplasm), encoded by GAPJFNCP_00545 or GAPJFNCP_02018 or GAPJFNCP_02214.
- Fumarate [periplasm] <=> Fumarate [cytosol]. Fumarate transport via diffusion in (periplasm), encoded by GAPJFNCP_00351.
- 3 H+ [periplasm] + Succinate [periplasm] => 3 H+ [cytosol] + Succinate [cytosol]. Succintate transport via proton symport (3 H) (periplasm), encoded by GAPJFNCP_00545 or GAPJFNCP_02214.
- L-Malate [periplasm] + Succinate [cytosol] <=> L-Malate [cytosol] + Succinate [periplasm]. Succinate:malate antiporter (periplasm), encoded by GAPJFNCP_00545 or GAPJFNCP_02018 or GAPJFNCP_02214.
- Succinate [cytosol] + D-tartrate [periplasm] <=> Succinate [periplasm] + D-tartrate [cytosol]. Succinate:D-tartrate antiporter (periplasm), encoded by GAPJFNCP_00545.
- Succinate [cytosol] + L-tartrate [periplasm] <=> Succinate [periplasm] + L-tartrate [cytosol]. Tartrate/succinate antiporter (periplasm), encoded by GAPJFNCP_02103.
- L-Aspartate [periplasm] + 2 H+ [periplasm] => L-Aspartate [cytosol] + 2 H+ [cytosol]. Aspartate transport via proton symport (2 H) (periplasm), encoded by GAPJFNCP_03209.
- L-Aspartate [periplasm] + 3 H+ [periplasm] => L-Aspartate [cytosol] + 3 H+ [cytosol]. L-asparate transport via proton symport (3 H) (periplasm), encoded by GAPJFNCP_00545 or GAPJFNCP_02214.
- L-Aspartate [periplasm] + H+ [periplasm] => L-Aspartate [cytosol] + H+ [cytosol]. L-aspartate transport in via proton symport (periplasm), encoded by GAPJFNCP_02171.
- Beta-Alanine [periplasm] + H+ [periplasm] => Beta-Alanine [cytosol] + H+ [cytosol]. Beta-alanine transport in via proton symport (periplasm), encoded by GAPJFNCP_02280 or GAPJFNCP_04150.
- Biotin [periplasm] + H+ [periplasm] => Biotin [cytosol] + H+ [cytosol]. Biotin transport via proton symport (periplasm), no gene assigned.
- Butanol [periplasm] + H+ [periplasm] => Butanol [cytosol] + H+ [cytosol]. Butanol transport via proton symport (periplasm), no gene assigned.
- ATP [cytosol] + Butanesulfonate [periplasm] + H2O [cytosol] => ADP [cytosol] + Butanesulfonate [cytosol] + H+ [cytosol] + Phosphate [cytosol]. Butanesulfonate transport via ABC system (periplasm), encoded by GAPJFNCP_01164 or GAPJFNCP_01182 or GAPJFNCP_01670 or (GAPJFNCP_01670 and GAPJFNCP_01672) or (GAPJFNCP_01670 and GAPJFNCP_01673) or (GAPJFNCP_01670 and GAPJFNCP_01672 and GAPJFNCP_01673) or (GAPJFNCP_03503 and GAPJFNCP_03504 and GAPJFNCP_03505).
- Benzyl alcohol [periplasm] + H+ [periplasm] => Benzyl alcohol [cytosol] + H+ [cytosol]. Benzyl alcohol transport in via proton symport (periplasm), no gene assigned.
- Benzaldehyde [periplasm] + H+ [periplasm] => Benzaldehyde [cytosol] + H+ [cytosol]. Benzaldehyde transport in via proton symport (periplasm), no gene assigned.
- Benzoate [periplasm] + H+ [periplasm] => Benzoate [cytosol] + H+ [cytosol]. Benzoate transport in via proton symport (periplasm), no gene assigned.
- ATP [cytosol] + Cys Gly [periplasm] + H2O [cytosol] => ADP [cytosol] + Cys Gly [cytosol] + H+ [cytosol] + Phosphate [cytosol]. L-Cysteinylglycine (Cys-Gly) transport via ABC system (periplasm), encoded by (GAPJFNCP_00723 and GAPJFNCP_00724 and GAPJFNCP_01342) or (GAPJFNCP_03220 and GAPJFNCP_03221 and GAPJFNCP_03222 and GAPJFNCP_03224) or (GAPJFNCP_03220 and GAPJFNCP_03221 and GAPJFNCP_03222 and GAPJFNCP_03223 and GAPJFNCP_03224).
- Chloramphenicol [periplasm] => Chloramphenicol [cytosol]. Chloramphenicol transport via diffusion  periplasm to cytosol, no gene assigned.
- CO2 [periplasm] <=> CO2 [cytosol]. CO2 transporter via diffusion (periplasm), spontaneous (no gene).
- Creatine cytosol [periplasm] + H+ [periplasm] => Creatine cytosol [cytosol] + H+ [cytosol]. Creatine transport via proton symport  reversible  periplasm, encoded by GAPJFNCP_00155.
- ATP [cytosol] + L-Carnitine [periplasm] + H2O [cytosol] => ADP [cytosol] + L-Carnitine [cytosol] + H+ [cytosol] + Phosphate [cytosol]. L-carnitine transport via ABC system (periplasm), encoded by (GAPJFNCP_03729 and GAPJFNCP_03731) or (GAPJFNCP_00083 and GAPJFNCP_00084 and GAPJFNCP_00086) or (GAPJFNCP_00084 and GAPJFNCP_00085 and GAPJFNCP_00086) or (GAPJFNCP_03729 and GAPJFNCP_03730 and GAPJFNCP_03731).
- L-Carnitine [periplasm] + H+ [periplasm] => L-Carnitine [cytosol] + H+ [cytosol]. L-carnitine outward transport (H+ antiport), encoded by GAPJFNCP_02204 or GAPJFNCP_02441.
- L-Carnitine [periplasm] + Gamma-butyrobetaine [cytosol] => L-Carnitine [cytosol] + Gamma-butyrobetaine [periplasm]. Carnitine/butyrobetaine antiporter (periplasm), no gene assigned.
- ATP [cytosol] + Chromate [periplasm] + H2O [cytosol] => ADP [cytosol] + Chromate [cytosol] + H+ [cytosol] + Phosphate [cytosol]. Chromate transport via ABC system (periplasm), no gene assigned.
- Cytosine [periplasm] + H+ [periplasm] => Cytosine [cytosol] + H+ [cytosol]. Cytosine transport in via proton symport (periplasm), no gene assigned.
- ATP [cytosol] + Crotonobetaine [periplasm] + H2O [cytosol] => ADP [cytosol] + Crotonobetaine [cytosol] + H+ [cytosol] + Phosphate [cytosol]. Crotonobetaine transport via ABC system (periplasm), encoded by (GAPJFNCP_03729 and GAPJFNCP_03731) or (GAPJFNCP_03729 and GAPJFNCP_03730 and GAPJFNCP_03731).
- Crotonobetaine [periplasm] + H+ [periplasm] <=> Crotonobetaine [cytosol] + H+ [cytosol]. Cronobetaine outward transport (H+ antiport), encoded by GAPJFNCP_02204 or GAPJFNCP_02441.
- ATP [cytosol] + Copper [periplasm] + H2O [cytosol] => ADP [cytosol] + Copper [cytosol] + H+ [cytosol] + Phosphate [cytosol]. Copper transport via ABC system (periplasm) (EC 3.6.3.4), encoded by GAPJFNCP_02423.
- Hydrogen cyanide [periplasm] + H+ [periplasm] => Hydrogen cyanide [cytosol] + H+ [cytosol]. Cyanate transport via proton symport  periplasm, encoded by GAPJFNCP_01457.
- ATP [cytosol] + D-Cysteine [periplasm] + H2O [cytosol] => ADP [cytosol] + D-Cysteine [cytosol] + H+ [cytosol] + Phosphate [cytosol]. D-cysteine uptake via ABC system (periplasm), no gene assigned.
- Cytidine [periplasm] + H+ [periplasm] => Cytidine [cytosol] + H+ [cytosol]. Cytidine transport in via proton symport (periplasm), encoded by GAPJFNCP_00952 or GAPJFNCP_02944.
- Deoxyadenosine [periplasm] + H+ [periplasm] => Deoxyadenosine [cytosol] + H+ [cytosol]. Deoxyadenosine transport in via proton symport (periplasm), encoded by GAPJFNCP_00952 or GAPJFNCP_01621 or GAPJFNCP_02944.
- D-Alanine [periplasm] + H+ [periplasm] => D-Alanine [cytosol] + H+ [cytosol]. D-alanine transport in via proton symport (periplasm), encoded by GAPJFNCP_02280 or GAPJFNCP_04150.
- Meso-2,6-Diaminoheptanedioate [periplasm] + ATP [cytosol] + H2O [cytosol] => Meso-2,6-Diaminoheptanedioate [cytosol] + ADP [cytosol] + H+ [cytosol] + Phosphate [cytosol]. M-diaminopimelic acid ABC transport (periplasm), encoded by GAPJFNCP_00570.
- Deoxycytidine [periplasm] + H+ [periplasm] => Deoxycytidine [cytosol] + H+ [cytosol]. Deoxycytidine transport in via proton symport (periplasm), encoded by GAPJFNCP_00952 or GAPJFNCP_01621 or GAPJFNCP_02944.
- 2-Dehydro-3-deoxy-D-gluconate [periplasm] + H+ [periplasm] => 2-Dehydro-3-deoxy-D-gluconate [cytosol] + H+ [cytosol]. 2-dehydro-3-deoxy-D-gluconate transport via proton symport, reversible (periplasm), encoded by GAPJFNCP_02203.
- Deoxyguanosine [periplasm] + H+ [periplasm] => Deoxyguanosine [cytosol] + H+ [cytosol]. Deoxyguanosine transport in via proton symport (periplasm), encoded by GAPJFNCP_02944.
- Deoxyinosine [periplasm] + H+ [periplasm] => Deoxyinosine [cytosol] + H+ [cytosol]. Deoxyinosine transport in via proton symport (periplasm), encoded by GAPJFNCP_02944.
- Deoxyribose [periplasm] + H+ [periplasm] => Deoxyribose [cytosol] + H+ [cytosol]. Deoxy D ribose transport via proton symport periplasm, no gene assigned.
- H+ [periplasm] + D-Serine [periplasm] => H+ [cytosol] + D-Serine [cytosol]. D-serine transport in via proton symport (periplasm), encoded by GAPJFNCP_02280 or GAPJFNCP_04150.
- Deoxyuridine [periplasm] + H+ [periplasm] => Deoxyuridine [cytosol] + H+ [cytosol]. Deoxyuridine transport in via proton symport (periplasm), encoded by GAPJFNCP_00952 or GAPJFNCP_01621 or GAPJFNCP_02944.
- 1-deoxy-D-xylulose [periplasm] + H+ [periplasm] => 1-deoxy-D-xylulose [cytosol] + H+ [cytosol]. 1-deoxy-d-xyluose transport, no gene assigned.
- H+ [periplasm] + D-Lactate [periplasm] <=> H+ [cytosol] + D-Lactate [cytosol]. D-lactate transport via proton symport (periplasm), encoded by GAPJFNCP_03281.
- ATP [cytosol] + Ethanesulfonate [periplasm] + H2O [cytosol] => ADP [cytosol] + Ethanesulfonate [cytosol] + H+ [cytosol] + Phosphate [cytosol]. Ethanesulfonate transport via ABC system (periplasm), encoded by GAPJFNCP_01164 or GAPJFNCP_01182 or GAPJFNCP_01670 or (GAPJFNCP_01670 and GAPJFNCP_01672) or (GAPJFNCP_01670 and GAPJFNCP_01673) or (GAPJFNCP_01670 and GAPJFNCP_01672 and GAPJFNCP_01673).
- Ethanol [periplasm] <=> Ethanol [cytosol]. Ethanol reversible transport via diffusion (periplasm), spontaneous (no gene).
- D-Fructose 6-phosphate [periplasm] + 2 Phosphate [cytosol] => D-Fructose 6-phosphate [cytosol] + 2 Phosphate [periplasm]. Fructose-6-phosphate transport via phosphate antiport (periplasm), no gene assigned.
- ATP [cytosol] + CoA [cytosol] + H+ [periplasm] + Isobutyrate [periplasm] => AMP [cytosol] + H+ [cytosol] + Isobutyryl-CoA [cytosol] + Diphosphate [cytosol]. Fatty-acid--CoA ligase (isobutanoate transport via vectoral Co-A coupling), no gene assigned.
- ATP [cytosol] + Butyrate (n-C4:0) [periplasm] + CoA [cytosol] + H+ [periplasm] => AMP [cytosol] + Butanoyl-CoA [cytosol] + H+ [cytosol] + Diphosphate [cytosol]. Fatty-acid--CoA ligase (butanoate transport via vectoral Co-A coupling), no gene assigned.
- 3-Methylbutanoic acid [periplasm] + ATP [cytosol] + CoA [cytosol] + H+ [periplasm] => AMP [cytosol] + H+ [cytosol] + Isovaleryl-CoA [cytosol] + Diphosphate [cytosol]. Fatty-acid--CoA ligase (isovalerate transport via vectoral Co-A coupling), no gene assigned.
- ATP [cytosol] + CoA [cytosol] + H+ [periplasm] + Pentanoate [periplasm] => AMP [cytosol] + H+ [cytosol] + Diphosphate [cytosol] + Pentanoyl-CoA [cytosol]. Fatty-acid--CoA ligase (pentanoate / valerate transport via vectoral Co-A coupling), no gene assigned.
- FAD [cytosol] => FAD [periplasm]. FAD transporter, periplasm, encoded by GAPJFNCP_00639.
- Fe2+ [periplasm] + GTP [cytosol] + H2O [cytosol] => Fe2+ [cytosol] + GDP [cytosol] + H+ [cytosol] + Phosphate [cytosol]. Iron (II) transport via ABC system (GTP) (periplasm), encoded by GAPJFNCP_00355 or GAPJFNCP_01054.
- Iron (Fe3+) [periplasm] + GTP [cytosol] + H2O [cytosol] => Iron (Fe3+) [cytosol] + GDP [cytosol] + H+ [cytosol] + Phosphate [cytosol]. Iron (III) transport via ABC system (GTP) (periplasm), encoded by GAPJFNCP_01054.
- ATP [cytosol] + Enterochelin [cytosol] + H2O [cytosol] => ADP [cytosol] + Enterochelin [periplasm] + H+ [cytosol] + Phosphate [cytosol]. Enterochelin transport2 via ABC system periplasm, encoded by GAPJFNCP_03765.
- Enterochelin [cytosol] + H+ [periplasm] => Enterochelin [periplasm] + H+ [cytosol]. Enterochelin transport (secretion), encoded by GAPJFNCP_02055.
- FMN C17H19N4O9P [cytosol] => FMN C17H19N4O9P [periplasm]. FMN transporter, periplasm, encoded by GAPJFNCP_00639.
- Fructoselysine [periplasm] + H+ [periplasm] => Fructoselysine [cytosol] + H+ [cytosol]. Fructoselysine transport via proton symport (periplasm), no gene assigned.
- D-Fructuronate [periplasm] + H+ [periplasm] => D-Fructuronate [cytosol] + H+ [cytosol]. D-fructuronate transport via proton symport, reversible (periplasm), encoded by GAPJFNCP_01188.
- L-Fucose [periplasm] + H+ [periplasm] => L-Fucose [cytosol] + H+ [cytosol]. L-fucose transport via proton symport (periplasm), no gene assigned.
- Fumarate [periplasm] + 2 H+ [periplasm] => Fumarate [cytosol] + 2 H+ [cytosol]. Fumarate transport via proton symport (2 H) (periplasm), encoded by GAPJFNCP_03209.
- Fumarate [periplasm] + 3 H+ [periplasm] => Fumarate [cytosol] + 3 H+ [cytosol]. Fumarate transport via proton symport (3 H) (periplasm), encoded by GAPJFNCP_00545 or GAPJFNCP_02018 or GAPJFNCP_02214.
- ATP [cytosol] + Sn-Glycero-3-phosphocholine [periplasm] + H2O [cytosol] => ADP [cytosol] + Sn-Glycero-3-phosphocholine [cytosol] + H+ [cytosol] + Phosphate [cytosol]. Sn-glycerol-3-phosphocholine transport via ABC system (periplasm), encoded by GAPJFNCP_03127 and GAPJFNCP_03128 and GAPJFNCP_03129 and GAPJFNCP_03130.
- ATP [cytosol] + Sn-Glycero-3-phosphoethanolamine [periplasm] + H2O [cytosol] => ADP [cytosol] + Sn-Glycero-3-phosphoethanolamine [cytosol] + H+ [cytosol] + Phosphate [cytosol]. Sn-glycerol-3-phosphoethanolamine transport via ABC system (periplasm), encoded by GAPJFNCP_03127 and GAPJFNCP_03128 and GAPJFNCP_03129 and GAPJFNCP_03130.
- ATP [cytosol] + Glycerophosphoglycerol [periplasm] + H2O [cytosol] => ADP [cytosol] + Glycerophosphoglycerol [cytosol] + H+ [cytosol] + Phosphate [cytosol]. Sn-glycerol-3-phosphoglycerol transport via ABC system (periplasm), encoded by GAPJFNCP_03127 and GAPJFNCP_03128 and GAPJFNCP_03129 and GAPJFNCP_03130.
- ATP [cytosol] + Sn-Glycero-3-phospho-1-inositol [periplasm] + H2O [cytosol] => ADP [cytosol] + Sn-Glycero-3-phospho-1-inositol [cytosol] + H+ [cytosol] + Phosphate [cytosol]. Sn-glycerol-3-phosphoethanolamine transport via ABC system (periplasm), encoded by GAPJFNCP_03127 and GAPJFNCP_03128 and GAPJFNCP_03129 and GAPJFNCP_03130.
- ATP [cytosol] + Glycerophosphoserine [periplasm] + H2O [cytosol] => ADP [cytosol] + Glycerophosphoserine [cytosol] + H+ [cytosol] + Phosphate [cytosol]. Sn-glycerol-3-phosphoserine transport via ABC system (periplasm), encoded by GAPJFNCP_03127 and GAPJFNCP_03128 and GAPJFNCP_03129 and GAPJFNCP_03130.
- D-Glucose 6-phosphate [periplasm] + 2 Phosphate [cytosol] => D-Glucose 6-phosphate [cytosol] + 2 Phosphate [periplasm]. Glucose-6-phosphate transport via phosphate antiport (periplasm), no gene assigned.
- L-Galactonate [periplasm] + H+ [periplasm] => L-Galactonate [cytosol] + H+ [cytosol]. L-galactonate transport via proton symport (periplasm), encoded by GAPJFNCP_00073.
- D-Galactonate [periplasm] + H+ [periplasm] => D-Galactonate [cytosol] + H+ [cytosol]. D-galactonate transport via proton symport (periplasm), encoded by GAPJFNCP_00251.
- D-Galactarate [periplasm] + H+ [periplasm] => D-Galactarate [cytosol] + H+ [cytosol]. D-galactarte transport via proton symport, reversible (periplasm), encoded by GAPJFNCP_00251 or GAPJFNCP_00850 or GAPJFNCP_02776 or GAPJFNCP_03097.
- D-Galacturonate [periplasm] + H+ [periplasm] => D-Galacturonate [cytosol] + H+ [cytosol]. D-galacturonate transport via proton symport, reversible (periplasm), encoded by GAPJFNCP_01811 or GAPJFNCP_01834 or GAPJFNCP_02797 or (GAPJFNCP_03149 and GAPJFNCP_03150 and GAPJFNCP_03151).
- ATP [cytosol] + D-Galactose [periplasm] + H2O [cytosol] => ADP [cytosol] + D-Galactose [cytosol] + H+ [cytosol] + Phosphate [cytosol]. D-galactose transport via ABC system (periplasm) (EC 3.6.3.17), encoded by (GAPJFNCP_00778 and GAPJFNCP_00779) or (GAPJFNCP_00778 and GAPJFNCP_00780) or (GAPJFNCP_02304 and GAPJFNCP_02305) or (GAPJFNCP_00778 and GAPJFNCP_00779 and GAPJFNCP_00780) or (GAPJFNCP_02303 and GAPJFNCP_02305 and GAPJFNCP_02306) or (GAPJFNCP_02303 and GAPJFNCP_02304 and GAPJFNCP_02305 and GAPJFNCP_02306).
- D-Galactose [periplasm] + H+ [periplasm] => D-Galactose [cytosol] + H+ [cytosol]. D-galactose transport in via proton symport (periplasm), encoded by GAPJFNCP_02966.
- D-Glucosamine 6-phosphate [periplasm] + 2 Phosphate [cytosol] => D-Glucosamine 6-phosphate [cytosol] + 2 Phosphate [periplasm]. D-Glucosamine 6-phosphate transport via phosphate antiport (periplasm), no gene assigned.
- D-Gluconate [periplasm] + H+ [periplasm] => D-Gluconate [cytosol] + H+ [cytosol]. D-gluconate transport via proton symport, reversible (periplasm), encoded by GAPJFNCP_01188 or GAPJFNCP_02027 or GAPJFNCP_03117.